L-methionine degradation II in an organism or community that the file does not name
Subsystem of bin_084 (David-Lee86/min-com-choc), a genome-scale metabolic model of an organism or community that the file does not name. It holds 3 reactions and 1 gene.

1. L-methionine methanethiol-lyase
   L-methionine -> methanethiol + (2Z)-2-aminobut-2-enoate + H+  (cytosol)

2. RXN-15121
   (2Z)-2-aminobut-2-enoate -> 2-iminobutanoate  (cytosol)

3. RXN-15123
   2-iminobutanoate + H2O + H+ -> 2-oxobutanoate + ammonium  (cytosol)
   Genes: bin_084_contig3_49536_49922_-